One subsystem of MIT1002-GEM (C-CoMP-STC/GEM-mit1002), a genome-scale metabolic model of an organism or community that the file does not name: 34 reactions and 27 genes.
The model file names no subsystems; reactions are grouped by the subsystem or pathway that their identifiers have in BiGG, VMH, KEGG or MetaCyc, so a group may be only a fragment of its pathway.

1. Proline dehydrogenase, EC 1.5.99.8
   FAD + L-Proline <=> FADH2 + 1-Pyrroline-5-carboxylate  (cytosol)
   Genes: putA [WP_049587341.1]
   KEGG R10507; MetaNetX MNXR103187, MNXR139796

2. L-Proline:NADP+ 5-oxidoreductase, EC 1.5.1.2
   NADP + L-Proline <=> NADPH + 2 H+ + 1-Pyrroline-5-carboxylate  (cytosol)
   Genes: proC [WP_049586037.1]
   Rhea 14111, 14112; KEGG R01251; MetaNetX MNXR139030, MNXR102302

3. L-Proline:NAD+ 5-oxidoreductase, EC 1.5.1.2
   NAD + L-Proline <=> NADH + 2 H+ + 1-Pyrroline-5-carboxylate  (cytosol)
   Genes: proC [WP_049586037.1]
   Rhea 14108; KEGG R01248; MetaNetX MNXR102303, MNXR139029

4. 4-Guanidinobutanamide amidohydrolase, EC 3.5.1.4
   H2O + 4-Guanidinobutanamide => NH3 + 4-Guanidinobutanoate  (cytosol)
   Genes: pydC [WP_039229281.1]
   Rhea 34378, 34376; KEGG R03180; MetaNetX MNXR95812

5. L-arginine carboxy-lyase (agmatine-forming), EC 4.1.1.19
   L-Arginine + H+ => CO2 + Agmatine  (cytosol)
   Genes: speA [WP_014951242.1]
   Rhea 17644; KEGG R00566; MetaNetX MNXR95940

6. Agmatine iminohydrolase, EC 3.5.3.12
   H2O + Agmatine => NH3 + N-Carbamoylputrescine  (cytosol)
   Genes: G_WP_049588770.1 [WP_049588770.1]
   Rhea 18040; KEGG R01416; MetaNetX MNXR95529

7. N-Carbamoylputrescine amidohydrolase, EC 3.5.1.53
   H2O + 2 H+ + N-Carbamoylputrescine => CO2 + NH3 + Putrescine  (cytosol)
   Genes: pydC [WP_039229281.1]
   Rhea 22285, 22287; KEGG R01152; MetaNetX MNXR96800

8. carboxyspermidine:NADP+ oxidoreductase, EC 1.5.1.-, 1.5.1.43
   NADPH + H+ + Putrescine + L-Aspartate4-semialdehyde <=> H2O + NADP + (2S)-2-amino-5-[(3-aminopropyl)amino]pentanoate  (cytosol)
   Genes: G_WP_014950514.1 [WP_014950514.1]
   Rhea 34114, 34113; KEGG R09079; MetaNetX MNXR96936

9. carboxyspermidine carboxy-lyase (spermidine-forming), EC 4.1.1.-, 4.1.1.96
   H+ + (2S)-2-amino-5-[(3-aminopropyl)amino]pentanoate => CO2 + Spermidine  (cytosol)
   Genes: nspC [WP_049589071.1]
   Rhea 34096, 34098; KEGG R09081; MetaNetX MNXR96935

10. putrescine:2-oxoglutarate aminotransferase, EC 2.6.1.82, 2.6.1.29
   2-Oxoglutarate + Putrescine <=> L-Glutamate + 4-Aminobutanal  (cytosol)
   Genes: argD [WP_049588781.1]
   KEGG R01155

11. N2-succinyl-L-ornithine:2-oxoglutarate 5-aminotransferase, EC 2.6.1.81, 2.6.1.13
   2-Oxoglutarate + N2-Succinyl-L-ornithine <=> L-Glutamate + N-Succinyl-L-glutamate 5-semialdehyde  (cytosol)
   Genes: argD [WP_049588781.1]
   Rhea 16954, 16956; KEGG R04217; MetaNetX MNXR104477

12. ATP:L-glutamate 5-phosphotransferase, EC 2.7.2.11
   ATP + L-Glutamate => ADP + L-Glutamyl 5-phosphate  (cytosol)
   Genes: proB [WP_049587803.1] and proB [WP_014951417.1]
   Rhea 14880, 14878; KEGG R00239; MetaNetX MNXR100277

13. L-glutamate-5-semialdehyde:NADP+ 5-oxidoreductase (phosphorylating), EC 1.2.1.41
   NADPH + H+ + L-Glutamyl 5-phosphate => NADP + Phosphate + L-Glutamate5-semialdehyde  (cytosol)
   Genes: proA [WP_039229394.1]
   Rhea 19543, 19544; KEGG R03313; MetaNetX MNXR99896

14. L-Glutamate 5-semialdehyde:NAD+ oxidoreductase, EC 1.5.1.12, 1.2.1.88
   H2O + NAD + L-Glutamate5-semialdehyde => NADH + L-Glutamate + 2 H+  (cytosol)
   Genes: betB [WP_014950281.1] or G_WP_049588355.1 [WP_049588355.1] or aldB [WP_014950684.1] or putA [WP_049587341.1]
   Rhea 30236, 30238; KEGG R00245; MetaNetX MNXR103352

15. Acetyl-CoA:L-glutamate N-acetyltransferase, EC 2.3.1.1
   Acetyl-CoA + L-Glutamate => CoA + H+ + N-Acetyl-L-glutamate  (cytosol)
   Genes: G_WP_049588331.1 [WP_049588331.1] or argH [WP_014948049.1]
   Rhea 24295; KEGG R00259; MetaNetX MNXR95259

16. ATP:N-acetyl-L-glutamate 5-phosphotransferase, EC 2.7.2.8
   ATP + N-Acetyl-L-glutamate <=> ADP + n-acetylglutamyl-phosphate  (cytosol)
   Genes: argB [WP_049588328.1] or argB [WP_049588328.1]
   Rhea 14632; KEGG R02649; MetaNetX MNXR95256

17. N-acetyl-L-glutamate-5-semialdehyde:NADP+ 5-oxidoreductase (phosphrylating), EC 1.2.1.38
   NADPH + H+ + n-acetylglutamyl-phosphate => NADP + Phosphate + 2-Acetamido-5-oxopentanoate  (cytosol)
   Genes: argC [WP_049588327.1]
   Rhea 21591; KEGG R03443; MetaNetX MNXR95530

18. N2-Acetyl-L-ornithine:2-oxoglutarate aminotransferase, EC 2.6.1.11
   L-Glutamate + 2-Acetamido-5-oxopentanoate <=> 2-Oxoglutarate + N-Acetylornithine  (cytosol)
   Genes: argD [WP_049588781.1]
   KEGG R02283; MetaNetX MNXR95388

19. L-Ornithine:2-oxo-acid aminotransferase, EC 2.6.1.13
   2-Oxoglutarate + Ornithine <=> L-Glutamate + L-Glutamate5-semialdehyde  (cytosol)
   Genes: argD [WP_049588781.1]
   KEGG R00667

20. N-succinyl-L-glutamate amidohydrolase, EC 3.5.1.96
   H2O + N-Succinyl-L-glutamate <=> L-Glutamate + Succinate  (cytosol)
   Genes: astE [WP_049588976.1] and G_WP_049587837.1 [WP_049587837.1]
   Rhea 15172; KEGG R00411; MetaNetX MNXR104362

21. L-glutamate 5-semialdehyde dehydratase (spontaneous)
   L-Glutamate5-semialdehyde => H2O + H+ + 1-Pyrroline-5-carboxylate  (cytosol)
   Rhea 28237; KEGG R03314; MetaNetX MNXR139188, MNXR99897

22. L-Proline,2-oxoglutarate:oxygen oxidoreductase (4-hydroxylating), EC 1.14.11.2
   L-Proline + 2-Oxoglutarate + O2 => trans-4-Hydroxy-L-proline + Succinate + CO2  (cytosol)
   Genes: WP_049587685.1
   KEGG R01252

23. N2-Acetyl-L-ornithine amidohydrolase, EC 3.5.1.14, 3.5.1.16
   H2O + N-Acetylornithine => Acetate + Ornithine  (cytosol)
   KEGG R00669; MetaNetX MNXR95377

24. Carbamoyl-phosphate:L-ornithine carbamoyltransferase, EC 2.1.3.3
   Ornithine + Carbamoylphosphate => Phosphate + H+ + Citrulline  (cytosol)
   Genes: G_WP_014948051.1 [WP_014948051.1]
   Rhea 19516; KEGG R01398; MetaNetX MNXR102137, MNXR141874

25. L-ornithine carboxy-lyase (putrescine-forming), EC 4.1.1.17
   Ornithine + H+ => CO2 + Putrescine  (cytosol)
   Genes: lysA [WP_039226879.1]
   KEGG R00670

26. N-succinyl-L-glutamate 5-semialdehyde:NAD+ oxidoreductase, EC 1.2.1.71, 1.2.1.-
   H2O + NAD + N-Succinyl-L-glutamate 5-semialdehyde => NADH + 2 H+ + N-Succinyl-L-glutamate  (cytosol)
   Genes: astD [WP_049588782.1]
   Rhea 10815; KEGG R05049; MetaNetX MNXR104368

27. 4-Aminobutyraldehyde:NAD+ oxidoreductase, EC 1.2.1.3
   H2O + NADP + 4-Aminobutanal => NADPH + 2 H+ + GABA  (cytosol)
   Genes: betB [WP_014950281.1]
   Rhea 30806; KEGG R01986; MetaNetX MNXR94991

28. 4-aminobutanal:NAD+ 1-oxidoreductase, EC 1.2.1.3, 1.2.1.-, 1.2.1.19
   H2O + NAD + 4-Aminobutanal => NADH + 2 H+ + GABA  (cytosol)
   Genes: betB [WP_014950281.1] or G_WP_049588355.1 [WP_049588355.1] or aldB [WP_014950684.1]
   Rhea 19106, 19108; KEGG R02549; MetaNetX MNXR95191

29. succinyl-CoA:L-arginine N2-succinyltransferase, EC 2.3.1.109
   L-Arginine + Succinyl-CoA => CoA + H+ + N2-Succinyl-L-arginine  (cytosol)
   Genes: astA [WP_014948020.1] and G_WP_049586880.1 [WP_049586880.1]
   Rhea 15188; KEGG R00832; MetaNetX MNXR96115

30. N2-succinyl-L-arginine iminohydrolase (decarboxylating), EC 2.6.1.69, 3.5.3.23
   2 H2O + 2 H+ + N2-Succinyl-L-arginine => CO2 + 2 NH3 + N2-Succinyl-L-ornithine  (cytosol)
   Genes: astB [WP_049589115.1]
   Rhea 19534, 19536; KEGG R04189; MetaNetX MNXR104239

31. rxn05129
   Phosphocreatine => Phosphate + Creatinine  (cytosol)
   KEGG R07420; MetaNetX MNXR111061

32. rxn05124, EC 1.4.3.-
   H2O + O2 + gamma-L-Glutamylputrescine => NH3 + H2O2 + gamma-glutamyl-gamma-butyraldehyde  (cytosol)
   Genes: puuB [WP_049588112.1]
   KEGG R07415

33. 4-(gamma-L-glutamylamino)butanal:NAD+ oxidoreductase, EC 1.2.1.99
   H2O + NAD + gamma-glutamyl-gamma-butyraldehyde <=> NADH + 2 H+ + gamma-Glutamyl-GABA  (cytosol)
   Genes: betB [WP_014950281.1] or G_WP_049588355.1 [WP_049588355.1]
   KEGG R07417

34. 4-(gamma-L-glutamylamino)butanal:NADP+ oxidoreductase, EC 1.2.1.99
   H2O + NADP + gamma-glutamyl-gamma-butyraldehyde <=> NADPH + 2 H+ + gamma-Glutamyl-GABA  (cytosol)
   Genes: betB [WP_014950281.1]
   KEGG R07418

Genes: argD, proB, G_WP_049588331.1, argH, putA, pydC, speA, astA, G_WP_049586880.1, argB, proC, astD, astE, G_WP_049587837.1, betB, G_WP_049588355.1, aldB, astB, proA, argC, G_WP_049588770.1, G_WP_014948051.1, nspC, G_WP_014950514.1, lysA, puuB, WP_049587685.1

Subsystem: Arginine and proline metabolism